Model Exported from COBRA Toolbox (duartetorreserick/Genome-scale_metabolic_reconstruction), a genome-scale metabolic model of an organism or community that the file does not name: subsystems with one or two reactions (part 3 of 3)
The model file names no subsystems; reactions are grouped by the subsystem or pathway that their identifiers have in BiGG, VMH, KEGG or MetaCyc, so a group may be only a fragment of its pathway.

thioredoxin pathway
- an oxidized electron carrier + a reduced thioredoxin -> a reduced two electron carrier + an oxidized thioredoxin in the cytosol. THIOREDOXIN-RXN, no gene assigned.
- H+ + NADPH + an oxidized thioredoxin -> NADP+ + a reduced thioredoxin in the cytosol. NADP-thioredoxin reductase (EC 1.8.1.9), encoded by G_PHVUL.003G102000 [PHVUL.003G102000] or G_PHVUL.003G101900 [PHVUL.003G101900] or G_PHVUL.003G271900 [PHVUL.003G271900] or G_PHVUL.003G290400 [PHVUL.003G290400] or G_PHVUL.009G233500 [PHVUL.009G233500] or G_PHVUL.009G215800 [PHVUL.009G215800] or G_PHVUL.009G205000 [PHVUL.009G205000] or G_PHVUL.009G177000 [PHVUL.009G177000] or G_PHVUL.011G122900 [PHVUL.011G122900] or G_PHVUL.008G156300 [PHVUL.008G156300] or G_PHVUL.008G055800 [PHVUL.008G055800] or G_PHVUL.008G016400 [PHVUL.008G016400] or G_PHVUL.007G165700 [PHVUL.007G165700] or G_PHVUL.007G239200 [PHVUL.007G239200] or G_PHVUL.007G251800 [PHVUL.007G251800] or G_PHVUL.007G155300 [PHVUL.007G155300] or G_PHVUL.007G165800 [PHVUL.007G165800] or G_PHVUL.007G165900 [PHVUL.007G165900] or G_PHVUL.001G203300 [PHVUL.001G203300] or G_PHVUL.001G203600 [PHVUL.001G203600] or G_PHVUL.001G090300 [PHVUL.001G090300] or G_PHVUL.001G036900 [PHVUL.001G036900] or G_PHVUL.001G143700 [PHVUL.001G143700] or G_PHVUL.001G203500 [PHVUL.001G203500] or G_PHVUL.001G203200 [PHVUL.001G203200] or G_PHVUL.006G162700 [PHVUL.006G162700] or G_PHVUL.006G181300 [PHVUL.006G181300] or G_PHVUL.006G162600 [PHVUL.006G162600] or G_PHVUL.002G166500 [PHVUL.002G166500] or G_PHVUL.002G119000 [PHVUL.002G119000].

uracil degradation III
- H2O + (Z)-3-ureidoacrylate peracid <-> H+ + carbamate + (Z)-3-peroxyaminoacrylate in the cytosol. (Z)-3-ureidoacrylate-peracid amidohydrolase, encoded by G_PHVUL.010G147700 [PHVUL.010G147700] or G_PHVUL.010G147800 [PHVUL.010G147800].

UREA CYCLE
- 2 ATP + ammonium + hydrogencarbonate -> 2 H+ + 2 ADP + phosphate + carbamoyl phosphate in the cytosol. rxn07456 (EC 6.3.4.16), encoded by G_PHVUL.009G147600 [PHVUL.009G147600] or G_PHVUL.005G137400 [PHVUL.005G137400].

L-citrulline biosynthesis
- H2O + L-glutamine -> L-glutamate + ammonium in the cytosol. L-Glutamine amidohydrolase (EC 3.5.1.2, 3.5.1.38), encoded by G_PHVUL.009G147600 [PHVUL.009G147600] or G_PHVUL.005G137400 [PHVUL.005G137400] or G_PHVUL.003G274700 [PHVUL.003G274700] or G_PHVUL.005G044500 [PHVUL.005G044500] or G_PHVUL.011G180900 [PHVUL.011G180900] or G_PHVUL.007G216100 [PHVUL.007G216100] or G_PHVUL.009G053900 [PHVUL.009G053900] or G_PHVUL.001G076400 [PHVUL.001G076400] or G_PHVUL.001G123900 [PHVUL.001G123900] or G_PHVUL.010G001900 [PHVUL.010G001900] or G_PHVUL.006G171100 [PHVUL.006G171100] or G_PHVUL.006G046400 [PHVUL.006G046400] or G_PHVUL.002G290100 [PHVUL.002G290100] or G_PHVUL.008G259900 [PHVUL.008G259900] or G_PHVUL.001G252200 [PHVUL.001G252200] or G_PHVUL.006G069300 [PHVUL.006G069300] or G_PHVUL.002G101900 [PHVUL.002G101900] or G_PHVUL.006G036200 [PHVUL.006G036200] or G_PHVUL.L003946 [PHVUL.L003946] or G_PHVUL.002G280000 [PHVUL.002G280000] or G_PHVUL.007G091500 [PHVUL.007G091500] or G_PHVUL.002G091800 [PHVUL.002G091800] or G_PHVUL.002G322100 [PHVUL.002G322100].

L-cysteine biosynthesis IX (Trichomonas vaginalis)
- NAD+ + 3-phospho-D-glycerate <-> H+ + NADH + 3-phosphooxypyruvate in the cytosol. 3-Phospho-D-glycerate:NAD+ 2-oxidoreductase (EC 1.1.1.95), encoded by G_PHVUL.008G256300 [PHVUL.008G256300] or G_PHVUL.007G040600 [PHVUL.007G040600].
- L-glutamate + 3-phosphooxypyruvate -> 2-oxoglutarate + O-phospho-L-serine in the cytosol. 3-Phosphoserine:2-oxoglutarate aminotransferase (EC 2.6.1.52), encoded by G_PHVUL.003G269100 [PHVUL.003G269100] or G_PHVUL.002G115000 [PHVUL.002G115000].

sucrose degradation II (sucrose synthase)
- beta-D-fructofuranose + UDP-alpha-D-glucose <-> H+ + sucrose + UDP in the cytosol. Sucrose synthase (EC 2.4.1.13), no gene assigned.
- a nucleoside diphosphate-glucose + D-fructofuranose <-> H+ + a nucleoside diphosphate + sucrose in the cytosol. NDP-glucose:D-fructose 2-alpha-D-glucosyltransferase (EC 2.4.1.13), encoded by G_PHVUL.003G127500 [PHVUL.003G127500] or G_PHVUL.009G223800 [PHVUL.009G223800] or G_PHVUL.009G250800 [PHVUL.009G250800] or G_PHVUL.008G241300 [PHVUL.008G241300] or G_PHVUL.004G142800 [PHVUL.004G142800] or G_PHVUL.001G209600 [PHVUL.001G209600] or G_PHVUL.006G087300 [PHVUL.006G087300].

Sphingolipid metabolism
- H2O + a beta-D-glucosyl-N-acylsphingosine -> D-glucopyranose + a sphingosine ceramide in the cytosol. D-Glucosyl-N-acylsphingosine glucohydrolase (EC 3.2.1.45), encoded by G_PHVUL.003G075400 [PHVUL.003G075400] or G_PHVUL.007G134300 [PHVUL.007G134300].

glycerol degradation I
- ATP + glycerol -> H+ + ADP + sn-glycerol 3-phosphate in the cytosol. ATP:glycerol 3-phosphotransferase (EC 2.7.1.30), encoded by G_PHVUL.010G157400 [PHVUL.010G157400].

pyridine nucleotide cycling (plants)
- H2O + NAD+ -> 2 H+ + AMP + beta-nicotinamide D-ribonucleotide in the cytosol. NAD+ phosphohydrolase (EC 3.6.1.22), encoded by G_PHVUL.003G019800 [PHVUL.003G019800] or G_PHVUL.003G223562 [PHVUL.003G223562] or G_PHVUL.003G162700 [PHVUL.003G162700] or G_PHVUL.003G024900 [PHVUL.003G024900] or G_PHVUL.003G057301 [PHVUL.003G057301] or G_PHVUL.003G086900 [PHVUL.003G086900] or G_PHVUL.009G197200 [PHVUL.009G197200] or G_PHVUL.011G206450 [PHVUL.011G206450] or G_PHVUL.008G237200 [PHVUL.008G237200] or G_PHVUL.008G288700 [PHVUL.008G288700] or G_PHVUL.004G085676 [PHVUL.004G085676] or G_PHVUL.004G148500 [PHVUL.004G148500] or G_PHVUL.001G229700 [PHVUL.001G229700] or G_PHVUL.006G178500 [PHVUL.006G178500] or G_PHVUL.006G178600 [PHVUL.006G178600] or G_PHVUL.006G139300 [PHVUL.006G139300] or G_PHVUL.006G057600 [PHVUL.006G057600] or G_PHVUL.002G055900 [PHVUL.002G055900] or G_PHVUL.002G331500 [PHVUL.002G331500] or G_PHVUL.002G320500 [PHVUL.002G320500].

L-lysine degradation V
- an oxidized electron carrier + (R)-2-hydroxyglutarate -> 2-oxoglutarate + a reduced two electron carrier in the cytosol. RXN-14932 (EC 1.1.99.39), encoded by G_PHVUL.005G099900 [PHVUL.005G099900] or G_PHVUL.002G112400 [PHVUL.002G112400].
- 2 H2O + NAD+ + 1-piperideine 6-carboxylate <-> H+ + NADH + L-2-aminoadipate in the cytosol. RXN-8162, no gene assigned.

L-asparagine degradation I
- H2O + L-asparagine -> ammonium + L-aspartate in the cytosol. L-Asparagine amidohydrolase (EC 3.5.1.1, 3.5.1.38), encoded by G_PHVUL.009G067800 [PHVUL.009G067800] or G_PHVUL.011G160800 [PHVUL.011G160800] or G_PHVUL.001G025000 [PHVUL.001G025000] or G_PHVUL.011G096700 [PHVUL.011G096700].

myo-inositol biosynthesis
- D-glucopyranose 6-phosphate -> 1D-myo-inositol 3-monophosphate in the cytosol. 1D-myo-inositol-3-phosphate lyase (isomerizing) (EC 5.5.1.4), encoded by G_PHVUL.001G251000 [PHVUL.001G251000] or G_PHVUL.002G261700 [PHVUL.002G261700].
- H2O + 1D-myo-inositol 3-monophosphate -> phosphate + myo-inositol in the cytosol. 1D-myo-Inositol 3-phosphate phosphahydrolase (EC 3.1.3.25), no gene assigned.

glycogen degradation I
- D-glucopyranose + maltotetraose <-> maltotriose + maltose in the cytosol. Amylomaltase (maltotriose) (EC 2.4.1.25), encoded by G_PHVUL.009G139500 [PHVUL.009G139500] or G_PHVUL.001G117700 [PHVUL.001G117700].

anaerobic aromatic compound degradation (Thauera aromatica)
- ATP + CoA + benzoate -> AMP + diphosphate + benzoyl-CoA in the cytosol. Benzoate:CoA ligase (AMP-forming) (EC 6.2.1.25), no gene assigned.

S-methyl-5-thio-alpha-D-ribose 1-phosphate degradation I
- 4-(methylsulfanyl)-2-oxobutanoate + L-glutamine <-> L-methionine + 2-oxoglutaramate in the cytosol. RXN-15650 (EC 2.6.1.-), encoded by G_PHVUL.009G122900 [PHVUL.009G122900] or G_PHVUL.009G122800 [PHVUL.009G122800] or G_PHVUL.007G216600 [PHVUL.007G216600].

superpathway of L-serine and glycine biosynthesis I
- H2O + O-phospho-L-serine -> phosphate + L-serine in the cytosol. L-O-Phosphoserine phosphohydrolase (EC 3.1.3.3), no gene assigned.

Pyruvate metabolism
- NAD+ + (S)-malate -> pyruvate + NADH + CO2 in the cytosol. (S)-Malate:NADP+ oxidoreductase(oxaloacetate-decarboxylating) (EC 1.1.1.39), encoded by G_PHVUL.010G094700 [PHVUL.010G094700] or G_PHVUL.010G041000 [PHVUL.010G041000] or G_PHVUL.008G068700 [PHVUL.008G068700] or G_PHVUL.007G233000 [PHVUL.007G233000].
- NAD+ + (S)-malate -> pyruvate + NADH + CO2 in the cytosol. 1.1.1.39-RXN (EC 1.1.1.38), encoded by G_PHVUL.008G068700 [PHVUL.008G068700] or G_PHVUL.010G041000 [PHVUL.010G041000] or G_PHVUL.010G094700 [PHVUL.010G094700].

dimorphecolate biosynthesis
- a glycerolipid + oleoyl-CoA -> CoA + a [glycerolipid]-oleate in the cytosol. RXN-9670 (EC 2.3.1.23), no gene assigned.

assimilatory sulfate reduction II
- 8 H+ + sulfite + 6 a reduced ferredoxin [iron-sulfur] cluster -> 3 H2O + 6 an oxidized ferredoxin [iron-sulfur] cluster + hydrogen sulfide in the cytosol. SULFITE-REDUCTASE-FERREDOXIN-RXN (EC 1.8.7.1), encoded by G_PHVUL.011G021800 [PHVUL.011G021800].

L-arginine degradation I (arginase pathway)
- H2O + NAD+ + L-glutamate-5-semialdehyde -> 2 H+ + L-glutamate + NADH in the cytosol. L-Glutamate 5-semialdehyde:NAD+ oxidoreductase (EC 1.2.1.88), encoded by G_PHVUL.010G015400 [PHVUL.010G015400] or G_PHVUL.003G192100 [PHVUL.003G192100] or G_PHVUL.008G230300 [PHVUL.008G230300] or G_PHVUL.008G115100 [PHVUL.008G115100] or G_PHVUL.001G236900 [PHVUL.001G236900].

pyrimidine ribonucleosides salvage II
- H+ + H2O + cytidine -> ammonium + uridine in the cytosol. Cytidine aminohydrolase (EC 3.5.4.5), encoded by G_PHVUL.004G170900 [PHVUL.004G170900] or G_PHVUL.002G304000 [PHVUL.002G304000].

vernolate biosynthesis III
- H2O + linoleoyl-CoA -> H+ + CoA + linoleate in the cytosol. Linoleoyl-CoA hydrolase (EC 3.1.2.-), encoded by G_PHVUL.008G050200 [PHVUL.008G050200] or G_PHVUL.008G065700 [PHVUL.008G065700] or G_PHVUL.008G073300 [PHVUL.008G073300] or G_PHVUL.008G263600 [PHVUL.008G263600] or G_PHVUL.009G160000 [PHVUL.009G160000] or G_PHVUL.003G058900 [PHVUL.003G058900] or G_PHVUL.010G148100 [PHVUL.010G148100] or G_PHVUL.010G093700 [PHVUL.010G093700] or G_PHVUL.010G098200 [PHVUL.010G098200].

hypotaurine degradation
- H2O + NAD+ + acetaldehyde -> 2 H+ + NADH + acetate in the cytosol. Acetaldehyde:NAD+ oxidoreductase (EC 1.2.1.3), encoded by G_PHVUL.L009143 [PHVUL.L009143] or G_PHVUL.002G275200 [PHVUL.002G275200] or G_PHVUL.001G072600 [PHVUL.001G072600] or G_PHVUL.004G018000 [PHVUL.004G018000] or G_PHVUL.011G059400 [PHVUL.011G059400] or G_PHVUL.009G226700 [PHVUL.009G226700] or G_PHVUL.009G126400 [PHVUL.009G126400] or G_PHVUL.003G258500 [PHVUL.003G258500] or G_PHVUL.003G113500 [PHVUL.003G113500] or G_PHVUL.003G199100 [PHVUL.003G199100] or G_PHVUL.003G052500 [PHVUL.003G052500] or G_PHVUL.002G314000 [PHVUL.002G314000] or G_PHVUL.002G072100 [PHVUL.002G072100] or G_PHVUL.002G314100 [PHVUL.002G314100] or G_PHVUL.004G162300 [PHVUL.004G162300] or G_PHVUL.004G162200 [PHVUL.004G162200].

D-galactose degradation IV
- NADP+ + galactitol <-> H+ + NADPH + Galactose in the cytosol. D-Galactose:NADP+ 1-oxidoreductase (EC 1.1.1.21), encoded by G_PHVUL.010G016600 [PHVUL.010G016600] or G_PHVUL.010G016900 [PHVUL.010G016900] or G_PHVUL.010G017000 [PHVUL.010G017000] or G_PHVUL.010G017400 [PHVUL.010G017400] or G_PHVUL.010G016700 [PHVUL.010G016700] or G_PHVUL.010G017200 [PHVUL.010G017200] or G_PHVUL.010G017300 [PHVUL.010G017300] or G_PHVUL.010G016800 [PHVUL.010G016800] or G_PHVUL.010G017100 [PHVUL.010G017100] or G_PHVUL.011G007600 [PHVUL.011G007600] or G_PHVUL.008G091300 [PHVUL.008G091300].

superpathway of L-cysteine biosynthesis (fungi)
- H2O + L-cystathionine -> ammonium + L-cysteine + 2-oxobutanoate in the cytosol. CYSTAGLY-RXN (EC 4.4.1.1), encoded by G_PHVUL.007G204900 [PHVUL.007G204900] or G_PHVUL.007G209500 [PHVUL.007G209500] or G_PHVUL.001G222200 [PHVUL.001G222200].

octanoyl-[acyl-carrier protein] biosynthesis (mitochondria, yeast)
- 3 H+ + 2 NADPH + a malonyl-[acp] + a 3-oxohexanoyl-[acp] -> H2O + 2 NADP+ + CO2 + a soluble [acyl-carrier protein] + a 3-oxooctanoyl-[acp] in the cytosol. RXN-14972, no gene assigned.
- 2 H+ + 2 NADPH + a 3-oxooctanoyl-[acp] -> H2O + 2 NADP+ + an octanoyl-[acp] in the cytosol. RXN-14973, no gene assigned.

beta-alanine biosynthesis II
- ATP + CoA + propanoate -> AMP + diphosphate + propanoyl-CoA in the cytosol. Propanoate:CoA ligase (AMP-forming) (EC 6.2.1.17), encoded by G_PHVUL.009G191300 [PHVUL.009G191300].

superpathway of hexitol degradation (bacteria)
- NAD+ + D-sorbitol 6-phosphate <-> H+ + NADH + keto-D-fructose 6-phosphate in the cytosol. D-glucitol-6-phosphate dehydrogenase (EC 1.1.1.140), encoded by G_PHVUL.004G122700 [PHVUL.004G122700].

L-tryptophan degradation VIII (to tryptophol)
- 2-oxoglutarate + L-tryptophan <-> L-glutamate + (indol-3-yl)pyruvate in the cytosol. L-Tryptophan:2-oxoglutarate aminotransferase (EC 2.6.1.27), encoded by G_PHVUL.003G203500 [PHVUL.003G203500] or G_PHVUL.009G175300 [PHVUL.009G175300] or G_PHVUL.005G173300 [PHVUL.005G173300] or G_PHVUL.002G059200 [PHVUL.002G059200].

trehalose biosynthesis VI
- D-glucopyranose + an NDP-alpha-D-glucose <-> H+ + a nucleoside diphosphate + alpha,alpha-trehalose in the cytosol. ADP-glucose:D-glucose 1-alpha-D-glucosyltransferase (EC 2.4.1.245), encoded by G_PHVUL.009G060600 [PHVUL.009G060600].

mandelate degradation I
- H2O + NAD+ + benzaldehyde <-> 2 H+ + NADH + benzoate in the cytosol. Benzaldehyde:NAD+ oxidoreductase (EC 1.2.1.28), encoded by G_PHVUL.L009143 [PHVUL.L009143] or G_PHVUL.002G275200 [PHVUL.002G275200] or G_PHVUL.001G072600 [PHVUL.001G072600] or G_PHVUL.004G018000 [PHVUL.004G018000] or G_PHVUL.011G059400 [PHVUL.011G059400] or G_PHVUL.009G226700 [PHVUL.009G226700] or G_PHVUL.009G126400 [PHVUL.009G126400] or G_PHVUL.003G258500 [PHVUL.003G258500] or G_PHVUL.003G113500 [PHVUL.003G113500] or G_PHVUL.003G199100 [PHVUL.003G199100] or G_PHVUL.003G052500 [PHVUL.003G052500] or G_PHVUL.002G314000 [PHVUL.002G314000] or G_PHVUL.002G072100 [PHVUL.002G072100] or G_PHVUL.002G314100 [PHVUL.002G314100] or G_PHVUL.004G162300 [PHVUL.004G162300] or G_PHVUL.004G162200 [PHVUL.004G162200].
- H2O + NADP+ + benzaldehyde <-> 2 H+ + NADPH + benzoate in the cytosol. benzaldehyde:NADP+ oxidoreductase (EC 1.2.1.7), encoded by G_PHVUL.002G314000 [PHVUL.002G314000] or G_PHVUL.002G072100 [PHVUL.002G072100] or G_PHVUL.002G314100 [PHVUL.002G314100] or G_PHVUL.004G162300 [PHVUL.004G162300] or G_PHVUL.004G162200 [PHVUL.004G162200].

gluconeogenesis III
- H2O + D-glucopyranose 6-phosphate -> phosphate + D-glucopyranose in the cytosol. D-Glucose-6-phosphate phosphohydrolase (EC 3.1.3.58), encoded by G_PHVUL.002G004200 [PHVUL.002G004200] or G_PHVUL.002G004300 [PHVUL.002G004300] or G_PHVUL.001G078300 [PHVUL.001G078300] or G_PHVUL.009G221900 [PHVUL.009G221900] or G_PHVUL.009G169900 [PHVUL.009G169900] or G_PHVUL.003G126200 [PHVUL.003G126200].

lipoate salvage II
- H+ + ATP + (R)-lipoate <-> diphosphate + (lipoyl)adenylate in the cytosol. ATP:lipoate adenylyltransferase, encoded by G_PHVUL.008G037200 [PHVUL.008G037200].

superpathway of L-arginine, putrescine, and 4-aminobutanoate degradation
- H2O + NAD+ + 4-aminobutanal -> 2 H+ + NADH + 4-aminobutanoate in the cytosol. 4-aminobutanal:NAD+ 1-oxidoreductase (EC 1.2.1.19), encoded by G_PHVUL.003G196700 [PHVUL.003G196700] or G_PHVUL.009G182300 [PHVUL.009G182300].

glutathione-peroxide redox reactions
- H+ + NADPH + glutathione disulfide -> NADP+ + 2 glutathione in the cytosol. glutathione:NADP+ oxidoreductase (EC 1.8.1.7), encoded by G_PHVUL.003G101900 [PHVUL.003G101900] or G_PHVUL.004G084094 [PHVUL.004G084094] or G_PHVUL.007G177200 [PHVUL.007G177200].

sucrose degradation V (sucrose alpha-glucosidase)
- ATP + beta-D-fructofuranose <-> H+ + ADP + beta-D-fructofuranose 1-phosphate in the cytosol. ATP:D-fructose 1-phosphotransferase (EC 2.7.1.3), encoded by G_PHVUL.007G154700 [PHVUL.007G154700] or G_PHVUL.007G154800 [PHVUL.007G154800].

L-phenylalanine biosynthesis II
- H+ + L-arogenate -> H2O + CO2 + L-phenylalanine in the cytosol. L-Arogenate hydro-lyase (decarboxylating) (EC 4.2.1.91), encoded by G_PHVUL.003G079600 [PHVUL.003G079600] or G_PHVUL.005G115600 [PHVUL.005G115600] or G_PHVUL.005G127100 [PHVUL.005G127100] or G_PHVUL.011G090400 [PHVUL.011G090400] or G_PHVUL.011G071800 [PHVUL.011G071800] or G_PHVUL.006G149600 [PHVUL.006G149600] or G_PHVUL.006G149500 [PHVUL.006G149500].

volatile benzenoid biosynthesis I (ester formation)
- benzoyl-CoA + benzyl alcohol -> CoA + benzylbenzoate in the cytosol. benzoyl-CoA:benzyl alcohol O-benzoyltransferase (EC 2.3.1.196), encoded by G_PHVUL.007G280800 [PHVUL.007G280800] or G_PHVUL.006G098700 [PHVUL.006G098700] or G_PHVUL.006G098300 [PHVUL.006G098300] or G_PHVUL.006G098500 [PHVUL.006G098500] or G_PHVUL.006G098600 [PHVUL.006G098600] or G_PHVUL.006G098800 [PHVUL.006G098800] or G_PHVUL.006G098400 [PHVUL.006G098400] or G_PHVUL.006G098900 [PHVUL.006G098900] or G_PHVUL.002G123400 [PHVUL.002G123400].

glucose and glucose-1-phosphate degradation
- H2O + alpha-D-glucopyranose 1-phosphate -> phosphate + D-glucopyranose in the cytosol. D-Glucose-1-phosphate phosphohydrolase (EC 3.1.3.10), encoded by G_PHVUL.002G004200 [PHVUL.002G004200] or G_PHVUL.002G004300 [PHVUL.002G004300] or G_PHVUL.001G078300 [PHVUL.001G078300] or G_PHVUL.009G221900 [PHVUL.009G221900] or G_PHVUL.009G169900 [PHVUL.009G169900] or G_PHVUL.003G126200 [PHVUL.003G126200].

sphingosine and sphingosine-1-phosphate metabolism
- H+ + NADPH + (2E)-hexadecenoyl-CoA -> NADP+ + palmitoyl-CoA in the cytosol. trans-Hexadec-2-enoyl-CoA reductase (EC 1.3.1.8), encoded by G_PHVUL.008G208700 [PHVUL.008G208700].

glycine betaine degradation I
- L-serine <-> H2O + 2-aminoprop-2-enoate in the cytosol. L-Serine hydro-lyase (deaminating), encoded by G_PHVUL.002G288200 [PHVUL.002G288200].

pyruvate fermentation to hexanol (engineered)
- (S)-3-hydroxyhexanoyl-CoA <-> H2O + trans-hex-2-enoyl-CoA in the cytosol. (S)-Hydroxyhexanoyl-CoA hydro-lyase (EC 4.2.1.17), encoded by G_PHVUL.003G115100 [PHVUL.003G115100] or G_PHVUL.004G164800 [PHVUL.004G164800] or G_PHVUL.003G096500 [PHVUL.003G096500] or G_PHVUL.003G096400 [PHVUL.003G096400].

glutathione degradation (DUG pathway-yeast)
- H2O + glutathione -> L-glutamate + L-cysteinylglycine in the cytosol. glutathione hydralase (periplasmic) (EC 3.4.19.13), encoded by G_PHVUL.004G173700 [PHVUL.004G173700] or G_PHVUL.001G249200 [PHVUL.001G249200].

One carbon pool by folate
- ATP + a (6S)-5-formyltetrahydrofolate -> ADP + phosphate + a 5,10-methenyltetrahydrofolate in the cytosol. 5-FORMYL-THF-CYCLO-LIGASE-RXN (EC 6.3.3.2), encoded by G_PHVUL.003G044600 [PHVUL.003G044600] or G_PHVUL.009G183500 [PHVUL.009G183500] or G_PHVUL.005G107300 [PHVUL.005G107300].

UDP-N-acetyl-D-galactosamine biosynthesis II
- N-acetyl-D-glucosamine 6-phosphate -> N-acetyl-alpha-D-glucosamine 1-phosphate in the cytosol. N-Acetyl-D-glucosamine 1-phosphate 1,6-phosphomutase (EC 5.4.2.3), encoded by G_PHVUL.002G003600 [PHVUL.002G003600].

Glutathione metabolism
- 2 H2O + ATP + 5-oxo-L-proline -> H+ + ADP + phosphate + L-glutamate in the cytosol. 5-OXOPROLINASE-ATP-HYDROLYSING-RXN (EC 3.5.2.9), encoded by G_PHVUL.002G211700 [PHVUL.002G211700].

octane oxidation
- ATP + CoA + octanoate -> AMP + diphosphate + octanoyl-CoA in the cytosol. fatty-acid--CoA ligase (octanoate), peroxisomal (EC 6.2.1.3), encoded by G_PHVUL.006G213700 [PHVUL.006G213700] or G_PHVUL.006G122900 [PHVUL.006G122900] or G_PHVUL.003G111400 [PHVUL.003G111400] or G_PHVUL.003G251300 [PHVUL.003G251300].

assimilatory sulfate reduction III
- 2 H+ + AMP + sulfite + an oxidized thioredoxin <-> adenosine 5'-phosphosulfate + a reduced thioredoxin in the cytosol. AMP,sulfite:thioredoxin-disulfide oxidoreductase (adenosine-5'-phosphosulfate-forming) (EC 1.8.4.10), encoded by G_PHVUL.003G079800 [PHVUL.003G079800] or G_PHVUL.006G149200 [PHVUL.006G149200].

L-ascorbate degradation V
- H+ + hydrogen peroxide + L-ascorbate -> 2 H2O + L-dehydro-ascorbate in the cytosol. L-Ascorbate:hydrogen-peroxide oxidoreductase (EC 1.11.1.11), encoded by G_PHVUL.009G093000 [PHVUL.009G093000] or G_PHVUL.009G126500 [PHVUL.009G126500] or G_PHVUL.011G071300 [PHVUL.011G071300] or G_PHVUL.011G035000 [PHVUL.011G035000] or G_PHVUL.008G176700 [PHVUL.008G176700] or G_PHVUL.002G107000 [PHVUL.002G107000] or G_PHVUL.002G104700 [PHVUL.002G104700].

sciadonate biosynthesis
- H+ + linoleoyl-CoA + malonyl-CoA -> CoA + CO2 + (11Z,14Z)-3-oxoicosadienoyl-CoA in the cytosol. RXN-16094 (EC 2.3.1.199), no gene assigned.

sporopollenin precursors biosynthesis
- H2O + lauroyl-CoA -> H+ + CoA + laurate in the cytosol. fatty-acid-CoA thioesterase (dodecanoate) (EC 3.1.2.2), encoded by G_PHVUL.008G050200 [PHVUL.008G050200] or G_PHVUL.008G065700 [PHVUL.008G065700] or G_PHVUL.008G073300 [PHVUL.008G073300] or G_PHVUL.008G263600 [PHVUL.008G263600] or G_PHVUL.009G160000 [PHVUL.009G160000] or G_PHVUL.003G058900 [PHVUL.003G058900] or G_PHVUL.010G148100 [PHVUL.010G148100] or G_PHVUL.010G093700 [PHVUL.010G093700] or G_PHVUL.010G098200 [PHVUL.010G098200].

ammonia assimilation cycle III
- ATP + L-glutamate + ammonium -> H+ + ADP + phosphate + L-glutamine in the cytosol. L-Glutamate:ammonia ligase (ADP-forming) (EC 6.3.1.2), encoded by G_PHVUL.008G237400 [PHVUL.008G237400] or G_PHVUL.008G237500 [PHVUL.008G237500] or G_PHVUL.004G148300 [PHVUL.004G148300] or G_PHVUL.007G152500 [PHVUL.007G152500] or G_PHVUL.001G229500 [PHVUL.001G229500] or G_PHVUL.006G155800 [PHVUL.006G155800].

sulfite oxidation IV
- H2O + oxygen + sulfite -> hydrogen peroxide + sulfate in the cytosol. Sulfite:oxygen oxidoreductase (EC 1.8.3.1), encoded by G_PHVUL.004G054200 [PHVUL.004G054200].

gamma-linolenate biosynthesis II (animals)
- ATP + CoA + linoleate -> AMP + diphosphate + linoleoyl-CoA in the cytosol. RXN-9673 (EC 6.2.1.3), encoded by G_PHVUL.002G297800 [PHVUL.002G297800] or G_PHVUL.002G164000 [PHVUL.002G164000] or G_PHVUL.006G005500 [PHVUL.006G005500] or G_PHVUL.006G057300 [PHVUL.006G057300] or G_PHVUL.006G005400 [PHVUL.006G005400] or G_PHVUL.007G212500 [PHVUL.007G212500] or G_PHVUL.007G054900 [PHVUL.007G054900] or G_PHVUL.008G163100 [PHVUL.008G163100] or G_PHVUL.008G115400 [PHVUL.008G115400] or G_PHVUL.011G049400 [PHVUL.011G049400] or G_PHVUL.011G020200 [PHVUL.011G020200] or G_PHVUL.009G124800 [PHVUL.009G124800] or G_PHVUL.003G010600 [PHVUL.003G010600] or G_PHVUL.003G036600 [PHVUL.003G036600] or G_PHVUL.010G148300 [PHVUL.010G148300].

flavin biosynthesis III (fungi)
- 3 H2O + GTP -> 2 H+ + diphosphate + formate + 2,5-diamino-6-(5-phospho-D-ribosylamino)pyrimidin-4(3H)-one in the cytosol. GTP 7,8-8,9-dihydrolase (pyrophosphate-forming) (EC 3.5.4.25), encoded by G_PHVUL.006G204200 [PHVUL.006G204200] or G_PHVUL.002G260600 [PHVUL.002G260600] or G_PHVUL.002G210900 [PHVUL.002G210900] or G_PHVUL.L002143 [PHVUL.L002143].

L-rhamnose degradation II
- H2O + NADP+ + (S)-lactaldehyde <-> 2 H+ + NADPH + (S)-lactate in the cytosol. NADP+ L-lactaldehyde dehydrogenase (EC 1.2.1.-), encoded by G_PHVUL.002G314000 [PHVUL.002G314000] or G_PHVUL.002G072100 [PHVUL.002G072100] or G_PHVUL.002G314100 [PHVUL.002G314100] or G_PHVUL.004G162300 [PHVUL.004G162300] or G_PHVUL.004G162200 [PHVUL.004G162200].

superpathway of testosterone and androsterone degradation
- an oxidized electron carrier + 5alpha-androstane-3,17-dione <-> a reduced two electron carrier + androst-4-ene-3,17-dione in the cytosol. 17beta-hydroxysteroid:NADP+ 17-oxidoreductase (EC 1.3.99.5), encoded by G_PHVUL.002G329000 [PHVUL.002G329000].

D-serine metabolism
- D-serine -> H2O + 2-aminoprop-2-enoate in the cytosol. RXN-15581, encoded by G_PHVUL.002G288200 [PHVUL.002G288200].

superpathway of ammonia assimilation (plants)
- 2 H+ + 2-oxoglutarate + L-glutamine + 2 a reduced ferredoxin [iron-sulfur] cluster -> 2 L-glutamate + 2 an oxidized ferredoxin [iron-sulfur] cluster in the cytosol. L-glutamate:ferredoxin oxidoreductase (transaminating) (EC 1.4.7.1), encoded by G_PHVUL.001G123900 [PHVUL.001G123900].

superpathway of mycolate biosynthesis
- NAD+ + an arachidoyl-[acp] <-> H+ + NADH + a (2E)-icos-2-enoyl-[acp] in the cytosol. trans-eicos-2-enoyl-[acyl-carrier protein] reductase (NADPH, B-specific) (EC 1.3.1.9), encoded by G_PHVUL.006G205400 [PHVUL.006G205400] or G_PHVUL.008G134300 [PHVUL.008G134300] or G_PHVUL.011G030400 [PHVUL.011G030400].

alliin metabolism
- H2O + 2-aminoprop-2-enoate -> pyruvate + ammonium in the cytosol. 2-Aminoacrylate aminohydrolase, no gene assigned.

juvenile hormone III biosynthesis I
- H+ + NADPH + (2E,6E)-farnesal -> NADP+ + (2E,6E)-farnesol in the cytosol. 2-trans,6-trans-farnesol:NADP+ 1-oxidoreductase (EC 1.1.1.216), no gene assigned.

pyridoxal 5'-phosphate biosynthesis II
- L-glutamine + aldehydo-D-ribose 5-phosphate + D-glyceraldehyde 3-phosphate -> H+ + 3 H2O + phosphate + L-glutamate + pyridoxal 5'-phosphate in the cytosol. D-ribose 5-phosphate,D-glyceraldehyde 3-phosphate pyridoxal 5'-phosphate-lyase (EC 4.3.3.6), encoded by G_PHVUL.006G171100 [PHVUL.006G171100] or G_PHVUL.010G001900 [PHVUL.010G001900].

pentose phosphate pathway (non-oxidative branch)
- D-sedoheptulose 7-phosphate + D-glyceraldehyde 3-phosphate <-> beta-D-fructofuranose 6-phosphate + D-erythrose 4-phosphate in the cytosol. Sedoheptulose-7-phosphate:D-glyceraldehyde-3-phosphate (EC 2.2.1.2), encoded by G_PHVUL.003G218000 [PHVUL.003G218000] or G_PHVUL.008G003600 [PHVUL.008G003600] or G_PHVUL.007G006600 [PHVUL.007G006600] or G_PHVUL.002G281000 [PHVUL.002G281000].

superpathway of guanine and guanosine salvage
- ATP + guanosine -> H+ + ADP + GMP in the cytosol. ATP:inosine 5'-phosphotransferase (EC 2.7.1.73), no gene assigned.

Riboflavin metabolism
- H2O + FMN -> phosphate + riboflavin in the cytosol. Riboflavin-5-phosphate phosphohydrolase (acid optimum) (EC 3.1.3.102), encoded by G_PHVUL.008G055700 [PHVUL.008G055700].

choline biosynthesis I
- H2O + phosphocholine -> phosphate + choline in the cytosol. Phosphocholine phosphohydrolase (EC 3.1.3.75), encoded by G_PHVUL.010G140900 [PHVUL.010G140900] or G_PHVUL.010G141200 [PHVUL.010G141200] or G_PHVUL.010G140800 [PHVUL.010G140800] or G_PHVUL.010G141050 [PHVUL.010G141050] or G_PHVUL.005G160800 [PHVUL.005G160800] or G_PHVUL.005G160900 [PHVUL.005G160900] or G_PHVUL.002G304600 [PHVUL.002G304600].

phytol salvage pathway
- CTP + phytol -> H+ + CDP + phytyl monophosphate in the cytosol. CTP:phytol O-phosphotransferase (EC 2.7.1.182), encoded by G_PHVUL.007G144700 [PHVUL.007G144700].

L-arginine biosynthesis II (acetyl cycle)
- L-glutamate + N-acetyl-L-ornithine -> L-ornithine + N-acetyl-L-glutamate in the cytosol. N2-Acetyl-L-ornithine:L-glutamate N-acetyltransferase (EC 2.3.1.35), encoded by G_PHVUL.007G158000 [PHVUL.007G158000].

stigma estolide biosynthesis
- H2O + 1-[18-hydroxyoeoyl]-2-[18-hydroxy-lioleoyl]-sn-glycerol 3-phosphate <-> phosphate + 1-[18-hydroxyoeoyl]-2-[18-hydroxy-linoleoyl]-sn-glycerol in the cytosol. RXN-16121 (EC 3.1.3.4), encoded by G_PHVUL.002G033600 [PHVUL.002G033600] or G_PHVUL.006G072700 [PHVUL.006G072700] or G_PHVUL.001G021400 [PHVUL.001G021400] or G_PHVUL.001G171900 [PHVUL.001G171900] or G_PHVUL.001G200400 [PHVUL.001G200400] or G_PHVUL.007G164600 [PHVUL.007G164600] or G_PHVUL.007G032700 [PHVUL.007G032700] or G_PHVUL.007G032600 [PHVUL.007G032600] or G_PHVUL.007G160600 [PHVUL.007G160600] or G_PHVUL.008G008500 [PHVUL.008G008500] or G_PHVUL.011G072400 [PHVUL.011G072400] or G_PHVUL.009G064400 [PHVUL.009G064400] or G_PHVUL.003G218300 [PHVUL.003G218300] or G_PHVUL.003G031400 [PHVUL.003G031400].

L-serine biosynthesis II
- pyruvate + L-serine <-> L-alanine + hydroxypyruvate in the cytosol. L-Serine:pyruvate aminotransferase (EC 2.6.1.51), encoded by G_PHVUL.006G029100 [PHVUL.006G029100].

glycine biosynthesis IV
- L-threonine -> glycine + acetaldehyde in the cytosol. L-Threonine acetaldehyde-lyase (EC 4.1.2.48, 4.1.2.5), encoded by G_PHVUL.L002060 [PHVUL.L002060] or G_PHVUL.006G105400 [PHVUL.006G105400].

ascorbate recycling (cytosolic)
- 2 H+ + an oxidized electron carrier + 2 L-ascorbate -> a reduced two electron carrier + 2 monodehydroascorbate radical in the cytosol. ascorbate oxidase, no gene assigned.

L-asparagine degradation III (mammalian)
- 2-oxoglutarate + L-aspartate <-> L-glutamate + oxaloacetate in the cytosol. L-Aspartate:2-oxoglutarate aminotransferase (EC 2.6.1.1), encoded by G_PHVUL.010G067200 [PHVUL.010G067200] or G_PHVUL.009G106800 [PHVUL.009G106800] or G_PHVUL.011G127800 [PHVUL.011G127800] or G_PHVUL.004G126400 [PHVUL.004G126400] or G_PHVUL.001G250600 [PHVUL.001G250600] or G_PHVUL.001G250500 [PHVUL.001G250500] or G_PHVUL.001G047001 [PHVUL.001G047001] or G_PHVUL.002G262100 [PHVUL.002G262100].

5-oxo-L-proline metabolism
- gamma-L-glutamyl 5-phosphate -> H+ + phosphate + 5-oxo-L-proline in the cytosol. RXN-19022, no gene assigned.

lincomycin A biosynthesis
- keto-D-fructose 6-phosphate <-> beta-D-fructofuranose 6-phosphate in the cytosol. RXN-14812, no gene assigned.

superpathway of L-asparagine biosynthesis
- H2O + ATP + L-aspartate + L-glutamine -> H+ + L-glutamate + AMP + diphosphate + L-asparagine in the cytosol. L-aspartate:L-glutamine amido-ligase (AMP-forming) (EC 6.3.5.4), encoded by G_PHVUL.002G101900 [PHVUL.002G101900] or G_PHVUL.006G069300 [PHVUL.006G069300] or G_PHVUL.001G252200 [PHVUL.001G252200] or G_PHVUL.008G259900 [PHVUL.008G259900].

methylgallate degradation
- H+ + oxaloacetate -> pyruvate + CO2 in the cytosol. Oxaloacetate carboxy-lyase (EC 4.1.1.112), encoded by G_PHVUL.003G106800 [PHVUL.003G106800] or G_PHVUL.008G054050 [PHVUL.008G054050] or G_PHVUL.006G196200 [PHVUL.006G196200] or G_PHVUL.010G094700 [PHVUL.010G094700] or G_PHVUL.010G041000 [PHVUL.010G041000] or G_PHVUL.008G068700 [PHVUL.008G068700] or G_PHVUL.010G145500 [PHVUL.010G145500] or G_PHVUL.009G111500 [PHVUL.009G111500] or G_PHVUL.005G166400 [PHVUL.005G166400] or G_PHVUL.004G170800 [PHVUL.004G170800] or G_PHVUL.007G140600 [PHVUL.007G140600] or G_PHVUL.002G309600 [PHVUL.002G309600].

L-lysine biosynthesis VI
- 2-oxoglutarate + L,L-diaminopimelate <-> H+ + H2O + L-glutamate + (S)-2,3,4,5-tetrahydrodipicolinate in the cytosol. LL-2,6-diaminoheptanedioate:2-oxoglutarate aminotransferase (EC 2.6.1.83), encoded by G_PHVUL.008G169600 [PHVUL.008G169600] or G_PHVUL.002G217100 [PHVUL.002G217100].

sulfite oxidation II
- H+ + ADP + sulfate <-> phosphate + adenosine 5'-phosphosulfate in the cytosol. ADP:sulfate adenylyltransferase (EC 2.7.7.5), encoded by G_PHVUL.002G062701 [PHVUL.002G062701].

glycogen biosynthesis III (from alpha-maltose 1-phosphate)
- H2O + alpha,alpha-trehalose 6-phosphate -> phosphate + alpha,alpha-trehalose in the cytosol. Trehalose-6-phosphate phosphohydrolase (EC 3.1.3.12), encoded by G_PHVUL.010G112900 [PHVUL.010G112900] or G_PHVUL.003G016300 [PHVUL.003G016300] or G_PHVUL.003G150400 [PHVUL.003G150400] or G_PHVUL.003G053000 [PHVUL.003G053000] or G_PHVUL.003G218200 [PHVUL.003G218200] or G_PHVUL.003G198800 [PHVUL.003G198800] or G_PHVUL.009G180300 [PHVUL.009G180300] or G_PHVUL.009G029800 [PHVUL.009G029800] or G_PHVUL.009G054400 [PHVUL.009G054400] or G_PHVUL.005G008300 [PHVUL.005G008300] or G_PHVUL.005G164600 [PHVUL.005G164600] or G_PHVUL.011G006000 [PHVUL.011G006000] or G_PHVUL.008G172400 [PHVUL.008G172400] or G_PHVUL.001G251300 [PHVUL.001G251300] or G_PHVUL.002G254600 [PHVUL.002G254600].

putrescine degradation IV
- H2O + oxygen + putrescine -> ammonium + hydrogen peroxide + 4-aminobutanal in the cytosol. Putrescine:oxygen oxidoreductase (deaminating) (EC 1.4.3.10), encoded by G_PHVUL.003G106200 [PHVUL.003G106200] or G_PHVUL.007G056600 [PHVUL.007G056600].